Pathway: Folate biosynthesis - Bacillus anthracis Ames Ancestor
KEGG pathway bar00790
Organism: Bacillus anthracis Ames Ancestor (Prokaryotes > Bacteria > Bacilli > Bacillus)
The steps and any description are KEGG's general ones. This genome's genes are matched to them by orthology.
Class: Metabolism > Metabolism of cofactors and vitamins

## Tetrahydrofolate biosynthesis, GTP => THF (module M00126, complete in this genome)
(1) GTP => Formamidopyrimidine nucleoside triphosphate. GTP + H2O <=> Formamidopyrimidine nucleoside triphosphate (R00428, EC 3.5.4.16). Catalysed by GTP cyclohydrolase IA: mtrA (GBAA_1532).
(2) Formamidopyrimidine nucleoside triphosphate => 2,5-Diaminopyrimidine nucleoside triphosphate. Formamidopyrimidine nucleoside triphosphate + H2O <=> 2,5-Diaminopyrimidine nucleoside triphosphate + Formate (R05046, EC 3.5.4.16). Catalysed by GTP cyclohydrolase IA: mtrA.
(3) 2,5-Diaminopyrimidine nucleoside triphosphate <=> 2,5-Diamino-6-(5'-triphosphoryl-3',4'-trihydroxy-2'-oxopentyl)-amino-4-oxopyrimidine (R05048, EC 3.5.4.16). Catalysed by GTP cyclohydrolase IA: mtrA.
(4) 2,5-Diamino-6-(5'-triphosphoryl-3',4'-trihydroxy-2'-oxopentyl)-amino-4-oxopyrimidine => 7,8-Dihydroneopterin 3'-triphosphate. 7,8-Dihydroneopterin 3'-triphosphate + H2O <=> 2,5-Diamino-6-(5'-triphosphoryl-3',4'-trihydroxy-2'-oxopentyl)-amino-4-oxopyrimidine (R04639, EC 3.5.4.16). Catalysed by GTP cyclohydrolase IA: mtrA.
(5) 7,8-Dihydroneopterin 3'-triphosphate => Dihydroneopterin phosphate. 7,8-Dihydroneopterin 3'-triphosphate + H2O <=> Dihydroneopterin phosphate + Diphosphate (R04638, EC 3.6.1.67). Catalysed by dihydroneopterin triphosphate diphosphatase: GBAA_2713.
(6) Dihydroneopterin phosphate => 7,8-Dihydroneopterin. Reaction R04621. No gene is listed for this step.
  Alternative to steps 5-6: 7,8-Dihydroneopterin 3'-triphosphate => 7,8-Dihydroneopterin. 7,8-Dihydroneopterin 3'-triphosphate + 3 H2O <=> 7,8-Dihydroneopterin + 3 Orthophosphate (R04620, EC 3.1.3.1). Catalysed by alkaline phosphatase: GBAA_3001, GBAA_4574.
(7) 7,8-Dihydroneopterin => 6-(Hydroxymethyl)-7,8-dihydropterin. 7,8-Dihydroneopterin <=> Glycolaldehyde + 6-(Hydroxymethyl)-7,8-dihydropterin (R03504, EC 4.1.2.25). Catalysed by 7,8-dihydroneopterin aldolase/epimerase/oxygenase: folB (GBAA_0072).
(8) 6-(Hydroxymethyl)-7,8-dihydropterin => 6-Hydroxymethyl-7,8-dihydropterin diphosphate. ATP + 6-(Hydroxymethyl)-7,8-dihydropterin <=> AMP + 6-Hydroxymethyl-7,8-dihydropterin diphosphate (R03503, EC 2.7.6.3). Catalysed by 2-amino-4-hydroxy-6-hydroxymethyldihydropteridine diphosphokinase: folK (GBAA_0073).
(9) From the product of step 7: 6-(Hydroxymethyl)-7,8-dihydropterin => Dihydropteroate. 6-(Hydroxymethyl)-7,8-dihydropterin + 4-Aminobenzoate <=> Dihydropteroate + H2O (R03066, EC 2.5.1.15). Catalysed by dihydropteroate synthase: folP (GBAA_0071).
(10) From the product of step 8: 6-Hydroxymethyl-7,8-dihydropterin diphosphate => Dihydropteroate. 6-Hydroxymethyl-7,8-dihydropterin diphosphate + 4-Aminobenzoate <=> Diphosphate + Dihydropteroate (R03067, EC 2.5.1.15). Catalysed by dihydropteroate synthase: folP.
(11) Dihydropteroate => Dihydrofolate. ATP + Dihydropteroate + L-Glutamate <=> ADP + Orthophosphate + Dihydrofolate (R02237, EC 6.3.2.12, 6.3.2.17). Catalysed by dihydrofolate synthase / folylpolyglutamate synthase: folC (GBAA_4689).
(12) Dihydrofolate <=> Tetrahydrofolate. Tetrahydrofolate + NAD+ <=> Dihydrofolate + NADH + H+ (R00936, EC 1.5.1.3). Catalysed by dihydrofolate reductase: dfrA (GBAA_2237). Alternatively: Tetrahydrofolate + NADP+ <=> Dihydrofolate + NADPH + H+ (R00939, EC 1.5.1.3). Catalysed by dihydrofolate reductase: dfrA.

## PreQ1 biosynthesis, GTP => 7-Aminomethyl-7-deazaguanine (module M00988, complete in this genome)
(1) GTP => Formamidopyrimidine nucleoside triphosphate. Reaction R00428 (mtrA), as in step 1 of module M00126.
(2) Formamidopyrimidine nucleoside triphosphate => 2,5-Diaminopyrimidine nucleoside triphosphate. Reaction R05046 (mtrA), as in step 2 of module M00126.
(3) 2,5-Diaminopyrimidine nucleoside triphosphate => 2,5-Diamino-6-(5'-triphosphoryl-3',4'-trihydroxy-2'-oxopentyl)-amino-4-oxopyrimidine. Reaction R05048 (mtrA), as in step 3 of module M00126.
(4) 2,5-Diamino-6-(5'-triphosphoryl-3',4'-trihydroxy-2'-oxopentyl)-amino-4-oxopyrimidine => 7,8-Dihydroneopterin 3'-triphosphate. Reaction R04639 (mtrA), as in step 4 of module M00126.
(5) 7,8-Dihydroneopterin 3'-triphosphate => 6-Carboxy-5,6,7,8-tetrahydropterin. 7,8-Dihydroneopterin 3'-triphosphate + H2O <=> 6-Carboxy-5,6,7,8-tetrahydropterin + Acetaldehyde + Triphosphate (R09959, EC 4.1.2.50). Catalysed by 6-pyruvoyltetrahydropterin/6-carboxytetrahydropterin synthase: GBAA_1360.
(6) 6-Carboxy-5,6,7,8-tetrahydropterin => 7-Carboxy-7-carbaguanine. 6-Carboxy-5,6,7,8-tetrahydropterin <=> 7-Carboxy-7-carbaguanine + Ammonia (R10002, EC 4.3.99.3). Catalysed by 7-carboxy-7-deazaguanine synthase: GBAA_1361.
(7) 7-Carboxy-7-carbaguanine => 7-Cyano-7-carbaguanine. 2 ATP + Ammonia + 7-Carboxy-7-carbaguanine <=> 2 AMP + 2 Diphosphate + 7-Cyano-7-carbaguanine (R09978, EC 6.3.4.20). Catalysed by 7-cyano-7-deazaguanine synthase: GBAA_1359.
(8) 7-Cyano-7-carbaguanine => 7-Aminomethyl-7-carbaguanine. 7-Aminomethyl-7-carbaguanine + 2 NADP+ <=> 7-Cyano-7-carbaguanine + 2 NADPH + 2 H+ (R07605, EC 1.7.1.13). Catalysed by 7-cyano-7-deazaguanine reductase: GBAA_1362.

## Molybdenum cofactor biosynthesis, GTP => molybdenum cofactor (module M00880, complete in this genome)
(1) GTP => (8S)-3',8-Cyclo-7,8-dihydroguanosine 5'-triphosphate. GTP + S-Adenosyl-L-methionine + Reduced acceptor <=> (8S)-3',8-Cyclo-7,8-dihydroguanosine 5'-triphosphate + 5'-Deoxyadenosine + L-Methionine + Acceptor (R09394, EC 4.1.99.22). Catalysed by GTP 3',8-cyclase: narA2 (GBAA_3627), narA1 (GBAA_2133).
(2) (8S)-3',8-Cyclo-7,8-dihydroguanosine 5'-triphosphate => Precursor Z. (8S)-3',8-Cyclo-7,8-dihydroguanosine 5'-triphosphate + H2O <=> Precursor Z + Diphosphate (R11372, EC 4.6.1.17). Catalysed by cyclic pyranopterin monophosphate synthase: moaC (GBAA_4975).
(3) Precursor Z => Molybdopterin. Precursor Z + 2 Thiocarboxy-[sulfur-carrier protein] <=> Molybdopterin + 2 Sulfur-carrier protein (R09395, EC 2.8.1.12). Catalysed by molybdopterin synthase catalytic subunit: moaE2 (GBAA_3622), moaE1 (GBAA_2136), moaE3 (GBAA_4972).
(4) Molybdopterin => Adenylated molybdopterin. ATP + Molybdopterin <=> Diphosphate + Adenylated molybdopterin (R09726, EC 2.7.7.75). Catalysed by molybdopterin adenylyltransferase: GBAA_5014.
(5) Adenylated molybdopterin => Molybdoenzyme molybdenum cofactor. Adenylated molybdopterin + Molybdate <=> Molybdoenzyme molybdenum cofactor + AMP + H2O (R09735, EC 2.10.1.1). Catalysed by molybdopterin molybdotransferase: moeA2 (GBAA_3623), moeA1 (GBAA_2135), moeA3 (GBAA_4974).

## Further reactions
  GTP => 2,5-Diamino-6-(5-phospho-D-ribosylamino)pyrimidin-4(3H)-one. GTP + 4 H2O <=> Formate + 2,5-Diamino-6-(5-phospho-D-ribosylamino)pyrimidin-4(3H)-one + 2 Orthophosphate (R00425, EC 3.5.4.25). Catalysed by 3,4-dihydroxy 2-butanone 4-phosphate synthase / GTP cyclohydrolase II: ribBA (GBAA_4333).
  7,8-Dihydroneopterin 3'-triphosphate => 6-Pyruvoyltetrahydropterin. 7,8-Dihydroneopterin 3'-triphosphate <=> 6-Pyruvoyltetrahydropterin + Triphosphate (R04286, EC 4.2.3.12). Catalysed by 6-pyruvoyltetrahydropterin/6-carboxytetrahydropterin synthase: GBAA_1360.
  7,8-Dihydroneopterin => 7,8-Dihydroxanthopterin. 7,8-Dihydroneopterin + Oxygen <=> 7,8-Dihydroxanthopterin + Formate + Glycolaldehyde (R11037, EC 1.13.11.81). Catalysed by 7,8-dihydroneopterin aldolase/epimerase/oxygenase: folB.
  7,8-Dihydroneopterin <=> 7,8-Dihydromonapterin (R11073, EC 5.1.99.8). Catalysed by 7,8-dihydroneopterin aldolase/epimerase/oxygenase: folB.
  Dihydrofolate <=> Folate. Dihydrofolate + NAD+ <=> Folate + NADH + H+ (R02235, EC 1.5.1.3). Catalysed by dihydrofolate reductase: dfrA.
  Folate => Tetrahydrofolate. Tetrahydrofolate + 2 NAD+ <=> Folate + 2 NADH + 2 H+ (R00937, EC 1.5.1.3). Catalysed by dihydrofolate reductase: dfrA.
  Tetrahydrofolate <=> THF-L-glutamate. ATP + Tetrahydrofolate + L-Glutamate <=> ADP + Orthophosphate + THF-L-glutamate (R00942, EC 6.3.2.17). Catalysed by dihydrofolate synthase / folylpolyglutamate synthase: folC.
  Folate => Tetrahydrofolate. Tetrahydrofolate + 2 NADP+ <=> Folate + 2 NADPH + 2 H+ (R00940, EC 1.5.1.3). Catalysed by dihydrofolate reductase: dfrA.
  Dihydrofolate <=> Folate. Dihydrofolate + NADP+ <=> Folate + NADPH + H+ (R02236, EC 1.5.1.3). Catalysed by dihydrofolate reductase: dfrA.
  Tetrahydrobiopterin => 4a-Hydroxytetrahydrobiopterin. L-Phenylalanine + Tetrahydrobiopterin + Oxygen <=> L-Tyrosine + 4a-Hydroxytetrahydrobiopterin (R07211, EC 1.14.16.1). Catalysed by phenylalanine-4-hydroxylase: GBAA_4586.
  4a-Hydroxytetrahydrobiopterin => Dihydrobiopterin. 4a-Hydroxytetrahydrobiopterin <=> Dihydrobiopterin + H2O (R04734, EC 4.2.1.96). Catalysed by 4a-hydroxytetrahydrobiopterin dehydratase: GBAA_4587.
  7,8-Dihydrobiopterin => Tetrahydrobiopterin. Tetrahydrobiopterin + NADP+ <=> 7,8-Dihydrobiopterin + NADPH + H+ (R11765, EC 1.5.1.3). Catalysed by dihydrofolate reductase: dfrA.
  Molybdoenzyme molybdenum cofactor => Guanylyl molybdenum cofactor. Molybdoenzyme molybdenum cofactor + GTP <=> Guanylyl molybdenum cofactor + Diphosphate (R11581, EC 2.7.7.77). Catalysed by molybdenum cofactor guanylyltransferase: GBAA_5013.
  4-Amino-4-deoxychorismate => 4-Aminobenzoate. 4-Amino-4-deoxychorismate <=> 4-Aminobenzoate + Pyruvate (R05553, EC 4.1.3.38). Catalysed by 4-amino-4-deoxychorismate lyase: pabC (GBAA_0070).
  Chorismate => 4-Amino-4-deoxychorismate. Chorismate + 2 L-Glutamine + H2O <=> 4-Amino-4-deoxychorismate + 2 L-Glutamate + Ammonia (R12939, EC 2.6.1.123). Catalysed by 4-amino-4-deoxychorismate synthase (2-amino-4-deoxychorismate-forming) component II: pabA (GBAA_0069); 4-amino-4-deoxychorismate synthase (2-amino-4-deoxychorismate-forming) component I: pabB (GBAA_0068).
  THF-polyglutamate <=> THF-polyglutamate. ATP + THF-polyglutamate(n) + L-Glutamate <=> ADP + Orthophosphate + THF-polyglutamate(n+1) (R04241, EC 6.3.2.17). Catalysed by dihydrofolate synthase / folylpolyglutamate synthase: folC.

## Modules complete in this genome
  Tetrahydrofolate biosynthesis, GTP => THF (M00126)
  Molybdenum cofactor biosynthesis, GTP => molybdenum cofactor (M00880)
  PreQ1 biosynthesis, GTP => 7-Aminomethyl-7-deazaguanine (M00988)
